Pathway: Microbial metabolism in diverse environments - Brachybacterium avium
KEGG pathway brv01120
Organism: Brachybacterium avium (Prokaryotes > Bacteria > Actinomycetota > Brachybacterium)
Derived from the reference map by orthology, which does not show that the pathway is active here.
Only part of this genome's gene assignments is listed here.
Class: Pathway map

Ectoine biosynthesis, aspartate => ectoine (module M00033, complete in this genome)
1. L-Aspartate <=> 4-Phospho-L-aspartate. Reaction R00480.
2. 4-Phospho-L-aspartate <=> L-Aspartate 4-semialdehyde. L-Aspartate 4-semialdehyde + Orthophosphate + NADP+ <=> 4-Phospho-L-aspartate + NADPH + H+ (R02291, EC 1.2.1.11). Catalysed by aspartate-semialdehyde dehydrogenase: CFK39_06700.
3. L-Aspartate 4-semialdehyde <=> L-2,4-Diaminobutanoate. L-Glutamate + L-Aspartate 4-semialdehyde <=> 2-Oxoglutarate + L-2,4-Diaminobutanoate (R06977, EC 2.6.1.76). Catalysed by diaminobutyrate-2-oxoglutarate transaminase: ectB (CFK39_04965).
4. L-2,4-Diaminobutanoate <=> N(gamma)-Acetyldiaminobutyrate. L-2,4-Diaminobutanoate + Acetyl-CoA <=> N(gamma)-Acetyldiaminobutyrate + CoA (R06978, EC 2.3.1.178). Catalysed by L-2,4-diaminobutyric acid acetyltransferase: ectA (CFK39_04960).
5. N(gamma)-Acetyldiaminobutyrate <=> Ectoine. N(gamma)-Acetyldiaminobutyrate <=> H2O + Ectoine (R06979, EC 4.2.1.108). Catalysed by L-ectoine synthase: ectC (CFK39_04970).

Reductive pentose phosphate cycle (Calvin cycle) (module M00165, partly present)
1. CO2 + D-Ribulose 1,5-bisphosphate <=> 3-Phospho-D-glycerate. Reaction R00024.
2. 3-Phospho-D-glycerate <=> 3-Phospho-D-glyceroyl phosphate. ATP + 3-Phospho-D-glycerate <=> ADP + 3-Phospho-D-glyceroyl phosphate (R01512, EC 2.7.2.3). Catalysed by phosphoglycerate kinase: pgk (CFK39_00105).
3. 3-Phospho-D-glyceroyl phosphate <=> D-Glyceraldehyde 3-phosphate. D-Glyceraldehyde 3-phosphate + Orthophosphate + NAD+ <=> 3-Phospho-D-glyceroyl phosphate + NADH + H+ (R01061, EC 1.2.1.12). Catalysed by glyceraldehyde 3-phosphate dehydrogenase (phosphorylating): gap (CFK39_00100).
4. D-Glyceraldehyde 3-phosphate <=> Glycerone phosphate. Reaction R01015.
5. D-Glyceraldehyde 3-phosphate + Glycerone phosphate <=> D-Fructose 1,6-bisphosphate. D-Fructose 1,6-bisphosphate <=> Glycerone phosphate + D-Glyceraldehyde 3-phosphate (R01068, EC 4.1.2.13). Catalysed by fructose-bisphosphate aldolase, class II: CFK39_05410.
6. D-Fructose 1,6-bisphosphate <=> D-Fructose 6-phosphate. D-Fructose 1,6-bisphosphate + H2O <=> D-Fructose 6-phosphate + Orthophosphate (R00762, EC 3.1.3.11). Catalysed by fructose-1,6-bisphosphatase II: glpX (CFK39_09115).
7. D-Fructose 6-phosphate + D-Glyceraldehyde 3-phosphate <=> D-Erythrose 4-phosphate + D-Xylulose 5-phosphate. Reaction R01067.
8. D-Erythrose 4-phosphate + Glycerone phosphate <=> Sedoheptulose 1,7-bisphosphate. Sedoheptulose 1,7-bisphosphate <=> Glycerone phosphate + D-Erythrose 4-phosphate (R01829, EC 4.1.2.13). Catalysed by fructose-bisphosphate aldolase, class II: CFK39_05410.
9. From the product of step 7: D-Erythrose 4-phosphate + D-Fructose 6-phosphate <=> Sedoheptulose 7-phosphate + D-Glyceraldehyde 3-phosphate. Sedoheptulose 7-phosphate + D-Glyceraldehyde 3-phosphate <=> D-Erythrose 4-phosphate + D-Fructose 6-phosphate (R08575, EC 2.2.1.2). Catalysed by transaldolase: tal (CFK39_00130).
10. From the product of step 8: Sedoheptulose 1,7-bisphosphate <=> Sedoheptulose 7-phosphate. Reaction R01845.
11. Sedoheptulose 7-phosphate + D-Glyceraldehyde 3-phosphate <=> D-Ribose 5-phosphate + D-Xylulose 5-phosphate. Reaction R01641.
12. D-Ribose 5-phosphate <=> D-Ribulose 5-phosphate. Reaction R01056.
13. From the product of step 11: D-Xylulose 5-phosphate <=> D-Ribulose 5-phosphate. D-Ribulose 5-phosphate <=> D-Xylulose 5-phosphate (R01529, EC 5.1.3.1). Catalysed by ribulose-phosphate 3-epimerase: rpe (CFK39_00565).
14. D-Ribulose 5-phosphate <=> D-Ribulose 1,5-bisphosphate. Reaction R01523.

Pentose phosphate pathway, oxidative phase, glucose-6P => ribulose-5P (module M00006, partly present)
1. beta-D-Glucose 6-phosphate <=> D-Glucono-1,5-lactone 6-phosphate. beta-D-Glucose 6-phosphate + NADP+ <=> D-Glucono-1,5-lactone 6-phosphate + NADPH + H+ (R02736, EC 1.1.1.363, 1.1.1.49). Catalysed by glucose-6-phosphate 1-dehydrogenase: CFK39_00125. Alternatively: beta-D-Glucose 6-phosphate + NAD+ <=> D-Glucono-1,5-lactone 6-phosphate + NADH + H+ (R10907, EC 1.1.1.363, 1.1.1.388). Catalysed by glucose-6-phosphate 1-dehydrogenase: CFK39_00125; NAD+ dependent glucose-6-phosphate dehydrogenase: CFK39_02265.
2. D-Glucono-1,5-lactone 6-phosphate <=> 6-Phospho-D-gluconate. D-Glucono-1,5-lactone 6-phosphate + H2O <=> 6-Phospho-D-gluconate (R02035, EC 3.1.1.31). Catalysed by 6-phosphogluconolactonase: CFK39_04415.
3. 6-Phospho-D-gluconate <=> D-Ribulose 5-phosphate. Reaction R01528 or R10221.

Denitrification, nitrate => nitrogen (module M00529, partly present)
1. Nitrate <=> Nitrite. Nitrite + Acceptor + H2O <=> Nitrate + Reduced acceptor (R00798, EC 1.7.99.-). Catalysed by nitrate reductase / nitrite oxidoreductase, alpha subunit: CFK39_00250, CFK39_01785; nitrate reductase / nitrite oxidoreductase, beta subunit: narH (CFK39_00255), narH (CFK39_01780); nitrate reductase gamma subunit: narI (CFK39_01770).
2. Nitrite <=> Nitric oxide. Nitric oxide + H2O + Ferricytochrome c <=> Nitrite + Ferrocytochrome c + H+ (R00783, EC 1.7.2.1). Catalysed by nitrite reductase (NO-forming): CFK39_12550. Alternatively: Nitric oxide + H2O + Oxidized azurin <=> Nitrite + Reduced azurin + H+ (R00785, EC 1.7.2.1). Catalysed by nitrite reductase (NO-forming): CFK39_12550.
3. Nitric oxide <=> Nitrous oxide. Reaction R00294.
4. Nitrous oxide <=> Nitrogen. Reaction R02804.

Further reactions
- Acetyl-CoA <=> Malonyl-CoA. ATP + Acetyl-CoA + HCO3- <=> ADP + Orthophosphate + Malonyl-CoA (R00742, EC 6.4.1.2). Catalysed by acetyl-CoA/propionyl-CoA/long-chain acyl-CoA carboxylase, biotin carboxylase, biotin carboxyl carrier protein: CFK39_02935.
- Propenoyl-CoA <=> Propanoyl-CoA. Propanoyl-CoA + NADP+ <=> Propenoyl-CoA + NADPH + H+ (R00919, EC 1.3.1.-). Catalysed by acrylyl-CoA reductase (NADPH): CFK39_11505.
- Propanoyl-CoA <=> (S)-Methylmalonyl-CoA. ATP + Propanoyl-CoA + HCO3- <=> ADP + Orthophosphate + (S)-Methylmalonyl-CoA (R01859, EC 6.4.1.3). Catalysed by acetyl-CoA/propionyl-CoA/long-chain acyl-CoA carboxylase, biotin carboxylase, biotin carboxyl carrier protein: CFK39_02935.
- Succinate <=> Fumarate. Quinone + Succinate <=> Hydroquinone + Fumarate (R02164, EC 1.3.5.1). Catalysed by succinate dehydrogenase iron-sulfur subunit: CFK39_00245; succinate dehydrogenase cytochrome b subunit: CFK39_00235; succinate dehydrogenase membrane anchor subunit: CFK39_03030.
- Fumarate <=> (S)-Malate. (S)-Malate <=> Fumarate + H2O (R01082, EC 4.2.1.2). Catalysed by fumarate hydratase, class II: aspA (CFK39_03875).
- Acetoacetyl-CoA <=> Acetyl-CoA. 2 Acetyl-CoA <=> CoA + Acetoacetyl-CoA (R00238, EC 2.3.1.9). Catalysed by acetyl-CoA C-acetyltransferase: CFK39_04860, CFK39_07505.
- Isocitrate <=> cis-Aconitate. Isocitrate <=> cis-Aconitate + H2O (R01900, EC 4.2.1.3). Catalysed by aconitate hydratase A / 2-methylisocitrate dehydratase: acnA (CFK39_15235).
- cis-Aconitate <=> Citrate. Citrate <=> cis-Aconitate + H2O (R01325, EC 4.2.1.3). Catalysed by aconitate hydratase A / 2-methylisocitrate dehydratase: acnA.
- Oxaloacetate + Acetyl-CoA <=> Citrate. Citrate + CoA <=> Acetyl-CoA + H2O + Oxaloacetate (R00351, EC 2.3.3.1). Catalysed by citrate synthase: CFK39_13550.
- 2-Oxoglutarate <=> L-Glutamate. L-Glutamate + NADP+ + H2O <=> 2-Oxoglutarate + Ammonia + NADPH + H+ (R00248, EC 1.4.1.13). Catalysed by glutamate synthase (NADPH) large chain: CFK39_15425.
- 5-Oxopentanoate <=> Glutarate. 5-Oxopentanoate + NAD+ + H2O <=> Glutarate + NADH + H+ (R02401, EC 1.2.1.20). Catalysed by succinate-semialdehyde dehydrogenase / glutarate-semialdehyde dehydrogenase: CFK39_06825.
- Glutaryl-CoA <=> Crotonoyl-CoA. Glutaryl-CoA + Electron-transferring flavoprotein <=> Crotonoyl-CoA + Reduced electron-transferring flavoprotein + CO2 (R02488, EC 1.3.8.6). Catalysed by glutaryl-CoA dehydrogenase: CFK39_07500.
- alpha-D-Glucose 6-phosphate <=> beta-D-Glucose 6-phosphate (R02739, EC 5.1.3.15). Catalysed by glucose-6-phosphate 1-epimerase: CFK39_15170.
- trans-Cinnamate <=> cis-3-(3-Carboxyethenyl)-3,5-cyclohexadiene-1,2-diol. trans-Cinnamate + Oxygen + NADH + H+ <=> cis-3-(3-Carboxyethenyl)-3,5-cyclohexadiene-1,2-diol + NAD+ (R06783, EC 1.14.12.19). Catalysed by 3-phenylpropionate/trans-cinnamate dioxygenase ferredoxin reductase component: CFK39_09920; 3-phenylpropionate/trans-cinnamate dioxygenase ferredoxin component: CFK39_15285.
- Acetate <=> Acetyl-CoA. ATP + Acetate + CoA <=> AMP + Diphosphate + Acetyl-CoA (R00235, EC 6.2.1.1). Catalysed by acetyl-CoA synthetase: acs (CFK39_14280).
- 2-Hydroxy-5-carboxymethylmuconate semialdehyde <=> 5-Carboxymethyl-2-hydroxymuconate. 2-Hydroxy-5-carboxymethylmuconate semialdehyde + NAD+ + H2O <=> 5-Carboxymethyl-2-hydroxymuconate + NADH + H+ (R04418, EC 1.2.1.60). Catalysed by 5-carboxymethyl-2-hydroxymuconic-semialdehyde dehydrogenase: hpaE (CFK39_06185).
- 2-Hydroxycyclohexane-1-carbonyl-CoA <=> 2-Oxocyclohexane-1-carbonyl-CoA. 2-Hydroxycyclohexane-1-carbonyl-CoA + NAD+ <=> 2-Oxocyclohexane-1-carbonyl-CoA + NADH + H+ (R05582, EC 1.1.1.-). Catalysed by 2-hydroxycyclohexanecarboxyl-CoA dehydrogenase: CFK39_10300.
- cis,cis-Muconate <=> (S)-5-Oxo-2,5-dihydrofuran-2-acetate (R06989, EC 5.5.1.1). Catalysed by muconate cycloisomerase: CFK39_07070.
- Nitrate <=> Nitrite. Nitrate + Hydroquinone <=> Nitrite + Quinone + H2O (R09497, EC 1.7.5.1). Catalysed by nitrate reductase / nitrite oxidoreductase, alpha subunit: CFK39_00250, CFK39_01785; nitrate reductase / nitrite oxidoreductase, beta subunit: narH; nitrate reductase gamma subunit: narI.
- (Z)-But-2-ene-1,2,3-tricarboxylate <=> (2S,3R)-3-Hydroxybutane-1,2,3-tricarboxylate. (2S,3R)-3-Hydroxybutane-1,2,3-tricarboxylate <=> (Z)-But-2-ene-1,2,3-tricarboxylate + H2O (R04425, EC 4.2.1.99). Catalysed by aconitate hydratase A / 2-methylisocitrate dehydratase: acnA.
- (S)-Malate <=> Glyoxylate. (S)-Malate + CoA <=> Acetyl-CoA + H2O + Glyoxylate (R00472, EC 2.3.3.9). Catalysed by malate synthase: CFK39_12170.
- Pyruvate <=> Phosphoenolpyruvate. ATP + Pyruvate <=> ADP + Phosphoenolpyruvate (R00200, EC 2.7.1.40). Catalysed by pyruvate kinase: pyk (CFK39_15435).
- Pyruvate <=> Acetyl-CoA. Pyruvate + CoA + NAD+ <=> Acetyl-CoA + CO2 + NADH + H+ (R00209, EC 1.2.1.104). Catalysed by pyruvate dehydrogenase E1 component: aceE (CFK39_00885), aceE (CFK39_12185); dihydrolipoyl dehydrogenase: lpdA (CFK39_00735); pyruvate dehydrogenase E2 component (dihydrolipoyllysine-residue acetyltransferase): sucB (CFK39_00740).
- Succinate semialdehyde <=> Succinate. Succinate semialdehyde + NAD+ + H2O <=> Succinate + NADH + H+ (R00713, EC 1.2.1.16). Catalysed by succinate-semialdehyde dehydrogenase / glutarate-semialdehyde dehydrogenase: CFK39_06825.
- Succinate semialdehyde <=> Succinate. Succinate semialdehyde + NADP+ + H2O <=> Succinate + NADPH + H+ (R00714, EC 1.2.1.16, 1.2.1.79). Catalysed by succinate-semialdehyde dehydrogenase / glutarate-semialdehyde dehydrogenase: CFK39_06825.
- 3-Methyl-cis,cis-hexadienedioate <=> 3-Methylmuconolactone (R09229, EC 5.5.1.1). Catalysed by muconate cycloisomerase: CFK39_07070.
- L-Glutamate <=> L-Glutamine. 2 L-Glutamate + NADP+ <=> L-Glutamine + 2-Oxoglutarate + NADPH + H+ (R00114, EC 1.4.1.13). Catalysed by glutamate synthase (NADPH) large chain: CFK39_15425.
- 2-Oxoglutarate <=> Succinyl-CoA. 2-Oxoglutarate + CoA + NAD+ <=> Succinyl-CoA + CO2 + NADH + H+ (R08549, EC 1.2.1.105). Catalysed by dihydrolipoyl dehydrogenase: lpdA.
- (S)-4-Amino-5-oxopentanoate <=> 5-Aminolevulinate. 5-Aminolevulinate <=> (S)-4-Amino-5-oxopentanoate (R02272, EC 5.4.3.8). Catalysed by glutamate-1-semialdehyde 2,1-aminomutase: hemL (CFK39_05835).
- D-Fructose 6-phosphate <=> D-Fructose 1,6-bisphosphate. Diphosphate + D-Fructose 6-phosphate <=> Orthophosphate + D-Fructose 1,6-bisphosphate (R00764, EC 2.7.1.90). Catalysed by diphosphate-dependent phosphofructokinase: CFK39_02150.
- L-Serine <=> O-Acetyl-L-serine. L-Serine + Acetyl-CoA <=> O-Acetyl-L-serine + CoA (R00586, EC 2.3.1.30). Catalysed by serine O-acetyltransferase: cysE (CFK39_14120).
- Hydrogen sulfide + O-Acetyl-L-serine <=> Acetate + L-Cysteine. O-Acetyl-L-serine + Hydrogen sulfide <=> L-Cysteine + Acetate (R00897, EC 2.5.1.47). Catalysed by cysteine synthase: CFK39_07450, cysK (CFK39_14115).
- Formaldehyde <=> Formate. Formaldehyde + NAD+ + H2O <=> Formate + NADH + H+ (R00604, EC 1.2.1.46). Catalysed by glutathione-independent formaldehyde dehydrogenase: fdhA (CFK39_08080).
- L-Aspartate 4-semialdehyde <=> (2S,4S)-4-Hydroxy-2,3,4,5-tetrahydrodipicolinate. L-Aspartate 4-semialdehyde + Pyruvate <=> (2S,4S)-4-Hydroxy-2,3,4,5-tetrahydrodipicolinate + H2O (R10147, EC 4.3.3.7). Catalysed by 4-hydroxy-tetrahydrodipicolinate synthase: dapA (CFK39_13215).
- 2-Oxohept-3-enedioate <=> 2,4-Dihydroxyhept-2-enedioate. 2-Oxohept-3-enedioate + H2O <=> 2,4-Dihydroxyhept-2-enedioate (R04132, EC 4.2.1.-). Catalysed by 2-oxo-hept-3-ene-1,7-dioate hydratase: hpaH (CFK39_06175).
- D-Tagaturonate <=> D-Fructuronate (R11624, EC 5.1.2.7). Catalysed by tagaturonate epimerase: CFK39_11610.
- Xanthine <=> Urate. Xanthine + NAD+ + H2O <=> Urate + NADH + H+ (R02103, EC 1.17.1.4). Catalysed by xanthine dehydrogenase large subunit: xdhB (CFK39_11275).
- Urate <=> 5-Hydroxyisourate. Urate + Oxygen + H2O <=> 5-Hydroxyisourate + Hydrogen peroxide (R02106, EC 1.7.3.3). Catalysed by urate oxidase: pucL (CFK39_12195).
- 5-Hydroxy-2-oxo-4-ureido-2,5-dihydro-1H-imidazole-5-carboxylate <=> (S)-Allantoin. 5-Hydroxy-2-oxo-4-ureido-2,5-dihydro-1H-imidazole-5-carboxylate <=> (S)-Allantoin + CO2 (R06604, EC 4.1.1.97). Catalysed by 2-oxo-4-hydroxy-4-carboxy-5-ureidoimidazoline decarboxylase: uraD (CFK39_12205).
- (S)-Allantoin <=> Allantoate. (S)-Allantoin + H2O <=> Allantoate (R02425, EC 3.5.2.5). Catalysed by allantoinase: allB (CFK39_12135).
- Ammonia <=> L-Glutamine. ATP + L-Glutamate + Ammonia <=> ADP + Orthophosphate + L-Glutamine (R00253, EC 6.3.1.2). Catalysed by glutamine synthetase: glnA (CFK39_00770).
- 1,3,7-Trimethyluric acid <=> 3,6,8-Trimethylallantoin. 1,3,7-Trimethyluric acid + Oxygen + 2 H2O <=> 3,6,8-Trimethylallantoin + CO2 + Hydrogen peroxide (R07981, EC 1.7.3.3). Catalysed by urate oxidase: pucL.
- Acrylic acid <=> Acrylamide. Acrylic acid + Ammonia <=> Acrylamide + H2O (R05551, EC 3.5.1.4). Catalysed by amidase: CFK39_14210.
- Thiosulfate <=> Sulfite. Thiosulfate + Cyanide ion <=> Sulfite + Thiocyanate (R01931, EC 2.8.1.1). Catalysed by thiosulfate/3-mercaptopyruvate sulfurtransferase: CFK39_09845, CFK39_11300.
- O-Phospho-L-serine <=> L-Serine. O-Phospho-L-serine + H2O <=> L-Serine + Orthophosphate (R00582, EC 3.1.3.3). Catalysed by phosphoserine phosphatase: serB (CFK39_00455).
- D-Fructose 1-phosphate <=> Glycerone phosphate. D-Fructose 1-phosphate <=> Glycerone phosphate + D-Glyceraldehyde (R02568, EC 4.1.2.13). Catalysed by fructose-bisphosphate aldolase, class II: CFK39_05410.
- beta-D-Glucose <=> beta-D-Glucose 6-phosphate. ATP + beta-D-Glucose <=> ADP + beta-D-Glucose 6-phosphate (R01600, EC 2.7.1.2). Catalysed by glucokinase: CFK39_08610, CFK39_12090, CFK39_15065.
- alpha-D-Glucose <=> alpha-D-Glucose 6-phosphate. ATP + alpha-D-Glucose <=> ADP + alpha-D-Glucose 6-phosphate (R01786, EC 2.7.1.2). Catalysed by glucokinase: CFK39_08610, CFK39_12090, CFK39_15065.
- Benzoyl phosphate <=> Benzoate. Benzoyl phosphate + H2O <=> Benzoate + Orthophosphate (R01421, EC 3.6.1.7). Catalysed by acylphosphatase: CFK39_03470.
- Pyridoxamine <=> Pyridoxal. Pyridoxamine + H2O + Oxygen <=> Pyridoxal + Ammonia + Hydrogen peroxide (R01710, EC 1.4.3.5). Catalysed by pyridoxamine 5'-phosphate oxidase: pdxH (CFK39_07540).
- Pyridoxine <=> Pyridoxal. Pyridoxine + Oxygen <=> Pyridoxal + Hydrogen peroxide (R01711, EC 1.4.3.5). Catalysed by pyridoxamine 5'-phosphate oxidase: pdxH.
- L-Homoserine <=> L-Aspartate 4-semialdehyde. L-Homoserine + NAD+ <=> L-Aspartate 4-semialdehyde + NADH + H+ (R01773, EC 1.1.1.3). Catalysed by homoserine dehydrogenase: CFK39_02070.
- L-Homoserine <=> L-Aspartate 4-semialdehyde. L-Homoserine + NADP+ <=> L-Aspartate 4-semialdehyde + NADPH + H+ (R01775, EC 1.1.1.3). Catalysed by homoserine dehydrogenase: CFK39_02070.
- meso-2,6-Diaminoheptanedioate <=> L-Lysine. meso-2,6-Diaminoheptanedioate <=> L-Lysine + CO2 (R00451, EC 4.1.1.20). Catalysed by diaminopimelate decarboxylase: lysA (CFK39_02075).
- D-Fructose <=> D-Fructose 1-phosphate. Protein N(pi)-phospho-L-histidine + D-Fructose <=> Protein histidine + D-Fructose 1-phosphate (R03232, EC 2.7.1.202). Catalysed by fructose PTS system EIIBC or EIIC component: CFK39_03510.
- 2,3,4,5-Tetrahydrodipicolinate <=> (2S,4S)-4-Hydroxy-2,3,4,5-tetrahydrodipicolinate. 2,3,4,5-Tetrahydrodipicolinate + NAD+ + H2O <=> (2S,4S)-4-Hydroxy-2,3,4,5-tetrahydrodipicolinate + NADH + H+ (R04198, EC 1.17.1.8). Catalysed by 4-hydroxy-tetrahydrodipicolinate reductase: CFK39_13185.
- 2,3,4,5-Tetrahydrodipicolinate <=> (2S,4S)-4-Hydroxy-2,3,4,5-tetrahydrodipicolinate. 2,3,4,5-Tetrahydrodipicolinate + NADP+ + H2O <=> (2S,4S)-4-Hydroxy-2,3,4,5-tetrahydrodipicolinate + NADPH + H+ (R04199, EC 1.17.1.8). Catalysed by 4-hydroxy-tetrahydrodipicolinate reductase: CFK39_13185.
- 3-Chloro-cis,cis-muconate <=> Protoanemonin. 3-Chloro-cis,cis-muconate <=> Protoanemonin + Hydrochloric acid + CO2 (R05390, EC 5.5.1.1). Catalysed by muconate cycloisomerase: CFK39_07070.
- 2,3,4,5-Tetrahydrodipicolinate <=> N-Succinyl-2-L-amino-6-oxoheptanedioate. Succinyl-CoA + 2,3,4,5-Tetrahydrodipicolinate + H2O <=> CoA + N-Succinyl-2-L-amino-6-oxoheptanedioate (R04365, EC 2.3.1.117). Catalysed by 2,3,4,5-tetrahydropyridine-2,6-dicarboxylate N-succinyltransferase: dapD (CFK39_13560).
- 4-Methylmuconolactone <=> 3-Methyl-cis,cis-hexadienedioate (R05300, EC 5.5.1.1). Catalysed by muconate cycloisomerase: CFK39_07070.
- Phenylpropanoate <=> cis-3-(Carboxy-ethyl)-3,5-cyclo-hexadiene-1,2-diol. Phenylpropanoate + Oxygen + NADH + H+ <=> cis-3-(Carboxy-ethyl)-3,5-cyclo-hexadiene-1,2-diol + NAD+ (R06782, EC 1.14.12.19). Catalysed by 3-phenylpropionate/trans-cinnamate dioxygenase ferredoxin reductase component: CFK39_09920; 3-phenylpropionate/trans-cinnamate dioxygenase ferredoxin component: CFK39_15285.
- Lactoyl-CoA <=> (S)-Lactate. Lactoyl-CoA + Acetate <=> (S)-Lactate + Acetyl-CoA (R05508, EC 2.8.3.1). Catalysed by propionate CoA-transferase: CFK39_10820.
- 2-Phenylacetamide <=> Phenylacetic acid. 2-Phenylacetamide + H2O <=> Phenylacetic acid + Ammonia (R02540, EC 3.5.1.4). Catalysed by amidase: CFK39_14210.
- Benzamide <=> Benzoate. Benzamide + H2O <=> Benzoate + Ammonia (R05590, EC 3.5.1.4). Catalysed by amidase: CFK39_14210.
- 3-Fluoro-cis,cis-muconate <=> 4-Fluoromuconolactone (R08116, EC 5.5.1.1). Catalysed by muconate cycloisomerase: CFK39_07070.

Other genes on the map
- prpB (CFK39_13955): methylisocitrate lyase [K03417; EC 4.1.3.30]
- CFK39_00780: ferredoxin [K04755]

Modules complete in this genome
- Ectoine biosynthesis, aspartate => ectoine (M00033)
- Pentose phosphate pathway, non-oxidative phase, fructose-6P => ribose-5P (M00007)
